Reactions with no subsystem in Rhodotorula toruloides (part 7 of 9)
Subsystem of rhtoGEM (SysBioChalmers/workshops), a genome-scale metabolic model of Rhodotorula toruloides. It holds 1602 reactions and 323 genes.

reaction | equation | compartment | EC | gene rule | PMID
r_3849: phosphatidyl-L-serine (1-16:0, 2-18:1) transport, ER membrane-vacuolar membrane | phosphatidyl-L-serine (1-16:0, 2-18:1) [endoplasmic reticulum membrane] <=> phosphatidyl-L-serine (1-16:0, 2-18:1) [vacuolar membrane] | several | - | - | -
r_2484: PS decarboxylase (1-16:0, 2-18:1), vacuolar membrane | H+ + phosphatidyl-L-serine (1-16:0, 2-18:1) => carbon dioxide + phosphatidylethanolamine (1-16:0, 2-18:1) | vacuolar membrane | - | RHTO_01587 or RHTO_03399 | -
t_0760: phosphatidylethanolamine (1-16:0, 2-18:1) transport, ER membrane-vacuolar membrane | phosphatidylethanolamine (1-16:0, 2-18:1) [endoplasmic reticulum membrane] <=> phosphatidylethanolamine (1-16:0, 2-18:1) [vacuolar membrane] | several | - | - | -
r_3897: phosphatidyl-L-serine (1-16:0, 2-18:1) transport, ER membrane-cell envelope | phosphatidyl-L-serine (1-16:0, 2-18:1) [endoplasmic reticulum membrane] <=> phosphatidyl-L-serine (1-16:0, 2-18:1) [cell envelope] | several | - | - | -
r_3062: PS phospholipase B (1-16:0, 2-18:1), cell envelope | H2O + phosphatidyl-L-serine (1-16:0, 2-18:1) => H+ + oleate + 1-acylglycerophosphoserine (16:0) | cell envelope | - | RHTO_04785 | -
t_0804: phosphatidyl-L-serine (1-16:0, 2-18:1) [endoplasmic reticulum membrane] SLIME rxn | phosphatidyl-L-serine (1-16:0, 2-18:1) [endoplasmic reticulum membrane] => 0.762 phosphatidyl-L-serine backbone [endoplasmic reticulum membrane] + 0.25642 C16:0 chain [cytoplasm] + 0.28246 C18:1 chain [cytoplasm] | several | - | - | -
t_0300: PA phosphatase (1-16:0, 2-18:1), endoplasmic reticulum membrane | H2O + phosphatidate (1-16:0, 2-18:1) => phosphate + diglyceride (1-16:0, 2-18:1) | endoplasmic reticulum membrane | - | RHTO_04894 | -
t_0109: cholinephosphotransferase (1-16:0, 2-18:1), endoplasmic reticulum membrane | diglyceride (1-16:0, 2-18:1) + CDP-choline => H+ + CMP + phosphatidylcholine (1-16:0, 2-18:1) | endoplasmic reticulum membrane | - | RHTO_00276 | -
r_3735: phosphatidylcholine (1-16:0, 2-18:1) transport, ER membrane-lipid particle | phosphatidylcholine (1-16:0, 2-18:1) [endoplasmic reticulum membrane] <=> phosphatidylcholine (1-16:0, 2-18:1) [lipid particle] | several | - | - | -
r_3881: phosphatidylcholine (1-16:0, 2-18:1) transport, ER membrane-cell envelope | phosphatidylcholine (1-16:0, 2-18:1) [endoplasmic reticulum membrane] <=> phosphatidylcholine (1-16:0, 2-18:1) [cell envelope] | several | - | - | -
r_3038: PC phospholipase B (1-16:0, 2-18:1), cell envelope | H2O + phosphatidylcholine (1-16:0, 2-18:1) => H+ + 1-acylglycerophosphocholine (16:0) + oleate | cell envelope | - | RHTO_04785 | -
r_3108: PC phospholipase D (1-16:0, 2-18:1), cell envelope | H2O + phosphatidylcholine (1-16:0, 2-18:1) => choline + H+ + phosphatidate (1-16:0, 2-18:1) | cell envelope | - | RHTO_04526 or RHTO_05769 | -
t_0694: phosphatidate (1-16:0, 2-18:1) transport, ER membrane-cell envelope | phosphatidate (1-16:0, 2-18:1) [endoplasmic reticulum membrane] <=> phosphatidate (1-16:0, 2-18:1) [cell envelope] | several | - | - | -
t_0330: PC phospholipase B (1-16:0, 2-18:1), endoplasmic reticulum membrane | H2O + phosphatidylcholine (1-16:0, 2-18:1) => H+ + oleate + 1-acylglycerophosphocholine (16:0) | endoplasmic reticulum membrane | - | RHTO_01001 | -
t_0822: phosphatidylcholine (1-16:0, 2-18:1) [endoplasmic reticulum membrane] SLIME rxn | phosphatidylcholine (1-16:0, 2-18:1) [endoplasmic reticulum membrane] => 0.74407 phosphatidylcholine backbone [cytoplasm] + 0.25642 C16:0 chain [cytoplasm] + 0.28246 C18:1 chain [cytoplasm] | several | - | - | -
t_0163: DAG kinase (1-16:0, 2-18:1), endoplasmic reticulum membrane | diglyceride (1-16:0, 2-18:1) + CTP => H+ + phosphatidate (1-16:0, 2-18:1) + CDP | endoplasmic reticulum membrane | - | RHTO_06970 | -
t_0219: ethanolaminephosphotransferase (1-16:0, 2-18:1), endoplasmic reticulum membrane | diglyceride (1-16:0, 2-18:1) + CDP-ethanolamine => H+ + CMP + phosphatidylethanolamine (1-16:0, 2-18:1) | endoplasmic reticulum membrane | - | RHTO_06571 | -
r_3889: phosphatidylethanolamine (1-16:0, 2-18:1) transport, ER membrane-cell envelope | phosphatidylethanolamine (1-16:0, 2-18:1) [endoplasmic reticulum membrane] <=> phosphatidylethanolamine (1-16:0, 2-18:1) [cell envelope] | several | - | - | -
r_3050: PE phospholipase B (1-16:0, 2-18:1), cell envelope | H2O + phosphatidylethanolamine (1-16:0, 2-18:1) => H+ + oleate + 1-acylglycerophosphoethanolamine (16:0) | cell envelope | - | RHTO_04785 | -
t_0366: PE methyltransferase (1-16:0, 2-18:1), endoplasmic reticulum membrane | S-adenosyl-L-methionine + phosphatidylethanolamine (1-16:0, 2-18:1) => H+ + S-adenosyl-L-homocysteine + phosphatidyl-N-methylethanolamine (1-16:0, 2-18:1) | endoplasmic reticulum membrane | - | RHTO_03783 | -
t_0438: phosphatidyl-N-methylethanolamine methyltransferase (1-16:0, 2-18:1), endoplasmic reticulum membrane | S-adenosyl-L-methionine + phosphatidyl-N-methylethanolamine (1-16:0, 2-18:1) => H+ + S-adenosyl-L-homocysteine + phosphatidyl-N,N-dimethylethanolamine (1-16:0, 2-18:1) | endoplasmic reticulum membrane | - | RHTO_03783 | -
t_0432: phosphatidyl-N,N-dimethylethanolamine methyltransferase (1-16:0, 2-18:1), endoplasmic reticulum membrane | S-adenosyl-L-methionine + phosphatidyl-N,N-dimethylethanolamine (1-16:0, 2-18:1) => H+ + S-adenosyl-L-homocysteine + phosphatidylcholine (1-16:0, 2-18:1) | endoplasmic reticulum membrane | - | RHTO_03783 | -
t_0810: phosphatidylethanolamine (1-16:0, 2-18:1) [endoplasmic reticulum membrane] SLIME rxn | phosphatidylethanolamine (1-16:0, 2-18:1) [endoplasmic reticulum membrane] => 0.71799 phosphatidylethanolamine backbone [cytoplasm] + 0.25642 C16:0 chain [cytoplasm] + 0.28246 C18:1 chain [cytoplasm] | several | - | - | -
t_0670: diglyceride (1-16:0, 2-18:1) transport, ER membrane-mitochondrial membrane | diglyceride (1-16:0, 2-18:1) [endoplasmic reticulum membrane] <=> diglyceride (1-16:0, 2-18:1) [mitochondrial membrane] | several | - | - | -
t_0688: diglyceride (1-16:0, 2-18:1) transport, ER membrane-cytoplasm | diglyceride (1-16:0, 2-18:1) [endoplasmic reticulum membrane] <=> diglyceride (1-16:0, 2-18:1) [cytoplasm] | several | - | - | -
t_0859: diglyceride (1-16:0, 2-18:1) [endoplasmic reticulum membrane] SLIME rxn | diglyceride (1-16:0, 2-18:1) [endoplasmic reticulum membrane] => 0.59494 diglyceride backbone [endoplasmic reticulum membrane] + 0.25642 C16:0 chain [cytoplasm] + 0.28246 C18:1 chain [cytoplasm] | several | - | - | -
t_0802: 1-acyl-sn-glycerol 3-phosphate (16:0) transport, ER membrane-vacuolar membrane | 1-acyl-sn-glycerol 3-phosphate (16:0) [endoplasmic reticulum membrane] <=> 1-acyl-sn-glycerol 3-phosphate (16:0) [vacuolar membrane] | several | - | - | -
r_3244: lysoPA phosphatase (16:0), vacuolar membrane | H2O + 1-acyl-sn-glycerol 3-phosphate (16:0) => phosphate + 1-monoglyceride (16:0) | vacuolar membrane | - | RHTO_05653 or RHTO_06122 | -
t_0572: 1-monoglyceride (16:0) transport, ER membrane-vacuolar membrane | 1-monoglyceride (16:0) [endoplasmic reticulum membrane] <=> 1-monoglyceride (16:0) [vacuolar membrane] | several | - | - | -
t_0240: glycerol-3-phosphate acyltransferase (16:0), endoplasmic reticulum membrane | palmitoyl-CoA + glycerol 3-phosphate => coenzyme A + 1-acyl-sn-glycerol 3-phosphate (16:0) | endoplasmic reticulum membrane | - | RHTO_03058 | -
t_0268: lysoPI acyltransferase (1-16:0, 2-18:1), endoplasmic reticulum membrane | palmitoyl-CoA + sn-2-acyl-1-lysophosphatidylinositol (18:1) <=> 1-phosphatidyl-1D-myo-inositol (1-16:0, 18:1) + coenzyme A | endoplasmic reticulum membrane | - | RHTO_01519 | -
t_0269: lysoPI acyltransferase (1-16:0, 2-18:2), endoplasmic reticulum membrane | sn-2-acyl-1-lysophosphatidylinositol (18:2) + palmitoyl-CoA <=> 1-phosphatidyl-1D-myo-inositol (1-16:0, 18:2) + coenzyme A | endoplasmic reticulum membrane | - | RHTO_01519 | -
t_0270: lysoPI acyltransferase (1-16:0, 2-18:3), endoplasmic reticulum membrane | sn-2-acyl-1-lysophosphatidylinositol (18:3) + palmitoyl-CoA <=> 1-phosphatidyl-1D-myo-inositol (1-16:0, 18:3) + coenzyme A | endoplasmic reticulum membrane | - | RHTO_01519 | -
r_3102: PG phospholipase C (1-16:0, 2-18:1), mitochondrial membrane | H2O + phosphatidylglycerol (1-16:0, 2-18:1) => H+ + glycerol 3-phosphate + diglyceride (1-16:0, 2-18:1) | mitochondrial membrane | - | RHTO_01245 | -
t_0865: phosphatidylglycerol (1-16:0, 2-18:1) [mitochondrial membrane] SLIME rxn | phosphatidylglycerol (1-16:0, 2-18:1) [mitochondrial membrane] => 0.749 phosphatidylglycerol backbone [mitochondrial membrane] + 0.25642 C16:0 chain [cytoplasm] + 0.28246 C18:1 chain [cytoplasm] | several | - | - | -
r_4251: CTP:phosphatidate cytidyltransferase | CTP + phosphatidate <=> diphosphate + H+ + CDP-diacylglycerol | mitochondrion | 2.7.7.41 | RHTO_06426 | -
r_1131: CTP/CMP antiport | CMP [mitochondrion] + CTP [cytoplasm] + 2 H+ [cytoplasm] => CMP [cytoplasm] + CTP [mitochondrion] + 2 H+ [mitochondrion] | several | - | RHTO_04787 | -
r_1132: cytidine transport | cytidine [extracellular] + H+ [extracellular] => cytidine [cytoplasm] + H+ [cytoplasm] | several | - | RHTO_06628 | -
r_1133: cytosine transport | cytosine [extracellular] + H+ [extracellular] => cytosine [cytoplasm] + H+ [cytoplasm] | several | - | RHTO_07997 | -
r_1136: D-lactate transport | (R)-lactate [extracellular] + H+ [extracellular] <=> (R)-lactate [cytoplasm] + H+ [cytoplasm] | several | - | RHTO_06945 | -
r_1137: D-lactate transport | (R)-lactate [cytoplasm] + H+ [cytoplasm] => (R)-lactate [mitochondrion] + H+ [mitochondrion] | several | - | - | -
r_4236: (R)-lactate hydro-lyase | (R)-lactate + H+ <=> H2O + methylglyoxal | cytoplasm | 4.2.1.130 | RHTO_04781 | -
r_1146: episterol transport | episterol [extracellular] <=> episterol [cytoplasm] | several | - | RHTO_00266 or RHTO_01810 or RHTO_02583 or RHTO_04782 or RHTO_07037 | -
r_3549: episterol transport, cytoplasm-ER membrane | episterol [cytoplasm] <=> episterol [endoplasmic reticulum membrane] | several | - | - | -
r_3717: episterol transport, ER membrane-lipid particle | episterol [endoplasmic reticulum membrane] <=> episterol [lipid particle] | several | - | - | -
r_1147: ergosterol transport | ergosterol [extracellular] <=> ergosterol [cytoplasm] | several | - | RHTO_00266 or RHTO_01810 or RHTO_02583 or RHTO_04782 or RHTO_07037 | -
r_1068: UDP-glucose:ergosterol glucosyltransferase | ergosterol + UDP-D-glucose => ergosterol 3-beta-D-glucoside + H+ + UDP | cytoplasm | 2.4.1.173 | RHTO_07138 | -
r_1758: ergosterol transport | ergosterol [endoplasmic reticulum] <=> ergosterol [cytoplasm] | several | - | - | -
r_1759: ergosterol transport | ergosterol [cytoplasm] <=> ergosterol [lipid particle] | several | - | - | -
r_1760: ergosterol transport | ergosterol [cytoplasm] <=> ergosterol [cell envelope] | several | - | - | -
r_3552: ergosterol transport, cytoplasm-ER membrane | ergosterol [cytoplasm] <=> ergosterol [endoplasmic reticulum membrane] | several | - | - | -
r_3939: ergosterol transport, ER-ER membrane | ergosterol [endoplasmic reticulum] <=> ergosterol [endoplasmic reticulum membrane] | several | - | - | -
r_1149: ethanolamine transport | ethanolamine [extracellular] <=> ethanolamine [cytoplasm] | several | - | - | -
r_1151: fadH2 transport | FADH2 [mitochondrion] => FADH2 [cytoplasm] | several | - | RHTO_03510 | -
r_1161: fecosterol transport | fecosterol [extracellular] <=> fecosterol [cytoplasm] | several | - | RHTO_00266 or RHTO_01810 or RHTO_02583 or RHTO_04782 or RHTO_07037 | -
r_3550: fecosterol transport, cytoplasm-ER membrane | fecosterol [cytoplasm] <=> fecosterol [endoplasmic reticulum membrane] | several | - | - | -
r_3718: fecosterol transport, ER membrane-lipid particle | fecosterol [endoplasmic reticulum membrane] <=> fecosterol [lipid particle] | several | - | - | -
r_1167: glutathione transport | glutathione [extracellular] => glutathione [cytoplasm] | several | - | RHTO_06523 | -
r_0964: reduced glutathione via ABC system | ATP [cytoplasm] + glutathione [cytoplasm] + H2O [cytoplasm] => ADP [cytoplasm] + glutathione [vacuole] + H+ [cytoplasm] + phosphate [cytoplasm] | several | - | RHTO_06288 | -
r_1168: glutathione transport | glutathione [cytoplasm] <=> glutathione [vacuole] | several | - | RHTO_06288 | -
r_4188: Glutathione-specific gamma-glutamylcyclotransferase (Gamma-GCG) (EC 4.3.2.-) | glutathione => L-cysteinylglycine + 5-oxo-L-proline | cytoplasm | 4.3.2.- | RHTO_01306 | -
r_4205: 5-oxo-L-proline amidohydrolase (ATP-hydrolysing) | ATP + 2 H2O + 5-oxo-L-proline => ADP + H+ + L-glutamate + phosphate | cytoplasm | 3.5.2.9 | RHTO_02952 or RHTO_04009 or RHTO_04010 or RHTO_05313 | -
r_4200: Glutathione S-transferase 1 (EC 2.5.1.18) (GST-I) | glutathione + RX <=> HX + R-S-glutathione | cytoplasm | 2.5.1.18 | RHTO_00710 | -
r_4208: glutathione:dehydroascorbate oxidoreductase | 2 glutathione + dehydroascorbate <=> glutathione disulfide + ascorbate | cytoplasm | 1.8.5.1, 2.5.1.18 | RHTO_00710 | -
r_1169: glycero-3-phospho-1-inositol transport | 1-(sn-glycero-3-phospho)-1D-myo-inositol [extracellular] <=> 1-(sn-glycero-3-phospho)-1D-myo-inositol [cytoplasm] | several | - | RHTO_03814 | -
r_3607: 1-(sn-glycero-3-phospho)-1D-myo-inositol transport, cell envelope-cytoplasm | 1-(sn-glycero-3-phospho)-1D-myo-inositol [cell envelope] <=> 1-(sn-glycero-3-phospho)-1D-myo-inositol [cytoplasm] | several | - | - | -
r_1174: glycogen vacuolar 'transport' via autophagy | glycogen [cytoplasm] => glycogen [vacuole] | several | - | - | -
r_1175: GTP/GDP translocase | GDP [mitochondrion] + GTP [cytoplasm] + H+ [cytoplasm] => GDP [cytoplasm] + GTP [mitochondrion] + H+ [mitochondrion] | several | - | RHTO_06703 | -
r_1176: guanine transport | guanine [extracellular] + H+ [extracellular] <=> guanine [cytoplasm] + H+ [cytoplasm] | several | - | RHTO_07997 | -
r_1819: guanine transport | guanine [cytoplasm] <=> guanine [mitochondrion] | several | - | - | -
r_1177: inositol transport | H+ [extracellular] + myo-inositol [extracellular] => H+ [cytoplasm] + myo-inositol [cytoplasm] | several | - | RHTO_00262 or RHTO_00839 | -
r_3546: myo-inositol transport, cytoplasm-ER membrane | myo-inositol [cytoplasm] <=> myo-inositol [endoplasmic reticulum membrane] | several | - | - | -
r_1178: iron (II) transport | iron(2+) [extracellular] => iron(2+) [cytoplasm] | several | - | RHTO_01378 | -
r_1179: iron (II) transport | iron(2+) [cytoplasm] => iron(2+) [mitochondrion] | several | - | - | -
r_4275: Fe(II):NADP+ oxidoreductase | NADPH [cytoplasm] + 2 iron(3+) [extracellular] <=> H+ [cytoplasm] + 2 iron(2+) [cytoplasm] + NADP(+) [cytoplasm] | several | 1.16.1.7 | RHTO_00765 or RHTO_06556 | -
r_4276: Fe(II):NADP+ oxidoreductase | NADPH [cytoplasm] + 2 iron(3+) [vacuole] <=> H+ [cytoplasm] + 2 iron(2+) [cytoplasm] + NADP(+) [cytoplasm] | several | 1.16.1.7 | RHTO_00765 | -
r_0321: D-arabinose 1-dehydrogenase (NADP) | D-arabinose + NADP(+) => D-arabinono-1,4-lactone + H+ + NADPH | cytoplasm | 1.1.1.117 | RHTO_00641 or RHTO_03963 or RHTO_06555 | -
r_0319: D-arabinono-1,4-lactone oxidase | D-arabinono-1,4-lactone + oxygen <=> dehydro-D-arabinono-1,4-lactone + hydrogen peroxide | cytoplasm | 1.1.3.37 | RHTO_01742 | -
r_1963: NADP(+) transport | NADP(+) [cytoplasm] <=> NADP(+) [endoplasmic reticulum] | several | - | - | -
r_4158: NADPH2:quinone oxidoreductase | H+ + NADPH + 2 quinone <=> NADP(+) + 2 1,4-benzosemiquinone | cytoplasm | 1.6.5.5 | RHTO_01826 | -
r_4198: Benzil reductase ((S)-benzoin forming) IRC24 (EC 1.1.1.320) (Increased recombination centers protein 24) | NADP(+) + (S)-benzoin <=> H+ + NADPH + benzil | cytoplasm | 1.1.1.320 | RHTO_00459 or RHTO_01230 | -
r_4330: Pyridoxine:NADP+ 4-oxidoreductase | NADP(+) + pyridoxine <=> H+ + NADPH + pyridoxal | cytoplasm | 1.1.1.65 | RHTO_00556 | -
r_2025: pyridoxal kinase | ATP + pyridoxal => ADP + H+ + pyridoxal 5'-phosphate | cytoplasm | - | RHTO_07984 | -
r_1180: isoamyl acetate transport | isoamyl acetate [cytoplasm] => isoamyl acetate [extracellular] | several | - | - | -
r_1181: isobutyl acetate transport | isobutyl acetate [cytoplasm] => isobutyl acetate [extracellular] | several | - | - | -
r_1182: isopentenyl diphosphate transport | isopentenyl diphosphate [cytoplasm] <=> isopentenyl diphosphate [mitochondrion] | several | - | - | -
r_1183: L-alanine transport | H+ [extracellular] + L-alanine [extracellular] <=> H+ [cytoplasm] + L-alanine [cytoplasm] | several | - | RHTO_00393 or RHTO_00398 or RHTO_01079 or RHTO_01344 or RHTO_01346 or RHTO_02350 or RHTO_03793 or RHTO_07341 or RHTO_07825 or RHTO_07915 | -
r_1184: L-arganine transport | H+ [extracellular] + L-arginine [extracellular] <=> H+ [cytoplasm] + L-arginine [cytoplasm] | several | - | RHTO_00393 or RHTO_00398 or RHTO_01079 or RHTO_01344 or RHTO_01346 or RHTO_02350 or RHTO_03793 or RHTO_07341 or RHTO_07825 or RHTO_07913 or RHTO_07915 | -
r_1185: L-arganine transport | H+ [vacuole] + L-arginine [cytoplasm] => H+ [cytoplasm] + L-arginine [vacuole] | several | - | RHTO_02539 | -
r_4161: Probable vacuolar amino acid transporter YPQ3 (PQ-loop repeat-containing protein 3) (Protein RTC2) (Restriction of telomere capping protein 2) | L-arginine [vacuole] <=> L-arginine [cytoplasm] | several | - | RHTO_02539 | -
r_1657: arginine transport | H+ [cytoplasm] + L-arginine [cytoplasm] => H+ [mitochondrion] + L-arginine [mitochondrion] | several | - | - | -
r_1186: L-asparagine transport | H+ [extracellular] + L-asparagine [extracellular] <=> H+ [cytoplasm] + L-asparagine [cytoplasm] | several | - | RHTO_00393 or RHTO_00398 or RHTO_01079 or RHTO_01344 or RHTO_01346 or RHTO_02350 or RHTO_07341 or RHTO_07825 or RHTO_07915 | -
r_1187: L-asparagine transport | H+ [vacuole] + L-asparagine [cytoplasm] => H+ [cytoplasm] + L-asparagine [vacuole] | several | - | RHTO_05155 | -
r_1658: asparagine transport | L-asparagine [cytoplasm] => L-asparagine [mitochondrion] | several | - | - | -
r_1189: L-aspartate transport | H+ [vacuole] + L-aspartate [vacuole] => H+ [cytoplasm] + L-aspartate [cytoplasm] | several | - | RHTO_02128 | -
r_1191: L-carnitine transport | (R)-carnitine [extracellular] <=> (R)-carnitine [cytoplasm] | several | - | RHTO_03793 | -
r_1673: carnitine transport | (R)-carnitine [cytoplasm] => (R)-carnitine [peroxisome] | several | - | - | -
r_1674: carnitine-acetylcarnitine carrier | (R)-carnitine [cytoplasm] + O-acetylcarnitine [peroxisome] => (R)-carnitine [peroxisome] + O-acetylcarnitine [cytoplasm] | several | - | - | -
r_1120: carnithine-acetylcarnithine carrier | (R)-carnitine [mitochondrion] + O-acetylcarnitine [cytoplasm] => (R)-carnitine [cytoplasm] + O-acetylcarnitine [mitochondrion] | several | - | RHTO_01354 | -
r_1976: O-acetylcarnintine transport into mitochondria | O-acetylcarnitine [cytoplasm] => O-acetylcarnitine [mitochondrion] | several | - | - | -
r_1193: L-cystine transport | H+ [vacuole] + L-cystine [vacuole] => H+ [cytoplasm] + L-cystine [cytoplasm] | several | - | RHTO_02462 | -
r_1195: L-glutamate transport | H+ [vacuole] + L-glutamate [vacuole] => H+ [cytoplasm] + L-glutamate [cytoplasm] | several | - | RHTO_02128 | -
r_1199: L-glutamine transport | H+ [extracellular] + L-glutamine [extracellular] <=> H+ [cytoplasm] + L-glutamine [cytoplasm] | several | - | RHTO_00393 or RHTO_00398 or RHTO_01079 or RHTO_01344 or RHTO_01346 or RHTO_02350 or RHTO_07341 or RHTO_07825 or RHTO_07915 | -
r_0475: glutaminase | H2O + L-glutamine => ammonium + L-glutamate | cytoplasm | - | RHTO_04320 | -
r_1197: L-glutamine transport | H+ [vacuole] + L-glutamine [cytoplasm] => H+ [cytoplasm] + L-glutamine [vacuole] | several | - | RHTO_05155 | -
r_1892: L-glutamine transport | L-glutamine [cytoplasm] <=> L-glutamine [nucleus] | several | - | - | -
r_1201: L-histidine transport | H+ [extracellular] + L-histidine [extracellular] <=> H+ [cytoplasm] + L-histidine [cytoplasm] | several | - | RHTO_00393 or RHTO_00398 or RHTO_01079 or RHTO_01344 or RHTO_01346 or RHTO_02350 or RHTO_07341 or RHTO_07825 or RHTO_07915 | -
r_0541: hnRNP arginine N-methyltransferase | L-histidine + S-adenosyl-L-methionine => H+ + N(pros)-methyl-L-histidine + S-adenosyl-L-homocysteine | cytoplasm | 2.1.1.- | RHTO_05715 or RHTO_07869 | -
r_1200: L-histidine transport, vacuolar | H+ [vacuole] + L-histidine [cytoplasm] => H+ [cytoplasm] + L-histidine [vacuole] | several | - | RHTO_02539 or RHTO_07727 | -
r_4162: Probable vacuolar amino acid transporter YPQ3 (PQ-loop repeat-containing protein 3) (Protein RTC2) (Restriction of telomere capping protein 2) | L-histidine [vacuole] <=> L-histidine [cytoplasm] | several | - | RHTO_02539 | -
r_1837: L-histidine transport, mitochondrial | L-histidine [cytoplasm] => L-histidine [mitochondrion] | several | - | - | -
r_1205: L-isoleucine transport | H+ [extracellular] + L-isoleucine [extracellular] <=> H+ [cytoplasm] + L-isoleucine [cytoplasm] | several | - | RHTO_00393 or RHTO_00398 or RHTO_01079 or RHTO_01344 or RHTO_01346 or RHTO_02350 or RHTO_07341 or RHTO_07825 or RHTO_07915 | -
r_1203: L-isoleucine transport | H+ [vacuole] + L-isoleucine [cytoplasm] => H+ [cytoplasm] + L-isoleucine [vacuole] | several | - | RHTO_05155 | -
r_1207: L-lactate transport | (S)-lactate [extracellular] + H+ [extracellular] => (S)-lactate [cytoplasm] + H+ [cytoplasm] | several | - | RHTO_06945 | -
r_1211: L-leucine transport | H+ [extracellular] + L-leucine [extracellular] <=> H+ [cytoplasm] + L-leucine [cytoplasm] | several | - | RHTO_00393 or RHTO_00398 or RHTO_01079 or RHTO_01344 or RHTO_01346 or RHTO_02350 or RHTO_07341 or RHTO_07825 or RHTO_07915 | -
r_1209: L-leucine transport, vacuoluar | H+ [vacuole] + L-leucine [cytoplasm] => H+ [cytoplasm] + L-leucine [vacuole] | several | - | RHTO_05155 | -
r_4204: Vacuolar aminopeptidase 1 (EC 3.4.11.22) (Aminopeptidase yscI) (Leucine aminopeptidase IV) (LAPIV) (Lysosomal aminopeptidase III) (Polypeptidase) (Vacuolar aminopeptidase I) | H2O + Ala-Leu <=> L-leucine + L-alanine | vacuole | 3.4.11.22 | RHTO_05571 | -
r_4156: Methionine aminopeptidase 2 (MAP 2) (MetAP 2) (EC 3.4.11.18) (Peptidase M) | H2O + Met-Ala <=> L-methionine + L-alanine | vacuole | 3.4.11.18 | RHTO_00470 or RHTO_03226 or RHTO_03227 | -
r_4203: Vacuolar aminopeptidase 1 (EC 3.4.11.22) (Aminopeptidase yscI) (Leucine aminopeptidase IV) (LAPIV) (Lysosomal aminopeptidase III) (Polypeptidase) (Vacuolar aminopeptidase I) | H2O + Ala-Gly <=> L-alanine + L-glycine | vacuole | 3.4.11.22 | RHTO_05571 | -
r_1213: L-lysine transport | H+ [extracellular] + L-lysine [extracellular] <=> H+ [cytoplasm] + L-lysine [cytoplasm] | several | - | RHTO_00393 or RHTO_00398 or RHTO_00931 or RHTO_01079 or RHTO_01344 or RHTO_01346 or RHTO_02350 or RHTO_07341 or RHTO_07825 or RHTO_07913 or RHTO_07915 | -
r_1212: L-lysine transport | H+ [vacuole] + L-lysine [cytoplasm] => H+ [cytoplasm] + L-lysine [vacuole] | several | - | RHTO_02539 or RHTO_07727 | -
r_4163: Probable vacuolar amino acid transporter YPQ3 (PQ-loop repeat-containing protein 3) (Protein RTC2) (Restriction of telomere capping protein 2) | L-lysine [vacuole] <=> L-lysine [cytoplasm] | several | - | RHTO_02539 | -
r_1919: lysine transport | L-lysine [cytoplasm] => L-lysine [mitochondrion] | several | - | - | -
r_1215: L-phenylalanine transport | H+ [extracellular] + L-phenylalanine [extracellular] <=> H+ [cytoplasm] + L-phenylalanine [cytoplasm] | several | - | RHTO_00393 or RHTO_00398 or RHTO_01079 or RHTO_01344 or RHTO_01346 or RHTO_02350 or RHTO_07341 or RHTO_07825 or RHTO_07915 | -
r_2004: phenylalanine transport | L-phenylalanine [cytoplasm] => L-phenylalanine [mitochondrion] | several | - | - | -
r_1216: L-proline transport | H+ [extracellular] + L-proline [extracellular] <=> H+ [cytoplasm] + L-proline [cytoplasm] | several | - | RHTO_00393 or RHTO_00398 or RHTO_01079 or RHTO_01344 or RHTO_01346 or RHTO_02350 or RHTO_03793 or RHTO_07341 or RHTO_07825 or RHTO_07915 | -
r_1905: L-proline transport | L-proline [cytoplasm] <=> L-proline [mitochondrion] | several | - | - | -
r_1217: L-serine transport | H+ [extracellular] + L-serine [extracellular] <=> H+ [cytoplasm] + L-serine [cytoplasm] | several | - | RHTO_00393 or RHTO_00398 or RHTO_01079 or RHTO_01344 or RHTO_01346 or RHTO_02350 or RHTO_06394 or RHTO_07341 or RHTO_07825 or RHTO_07915 | -
r_0992: serine O-acetyltransferase | acetyl-CoA + L-serine => coenzyme A + O-acetyl-L-serine | cytoplasm | - | (RHTO_01443 and RHTO_06233 and RHTO_07223) or (RHTO_01443 and RHTO_06233) | -
r_1907: L-serine transport | L-serine [cytoplasm] <=> L-serine [endoplasmic reticulum] | several | - | - | -
r_2045: serine transport | L-serine [cytoplasm] <=> L-serine [mitochondrion] | several | - | - | -
r_3545: L-serine transport, cytoplasm-ER membrane | L-serine [cytoplasm] <=> L-serine [endoplasmic reticulum membrane] | several | - | - | -
r_1218: L-threonine transport | H+ [extracellular] + L-threonine [extracellular] <=> H+ [cytoplasm] + L-threonine [cytoplasm] | several | - | RHTO_00393 or RHTO_00398 or RHTO_01079 or RHTO_01344 or RHTO_01346 or RHTO_02350 or RHTO_07341 or RHTO_07825 or RHTO_07915 | -
r_2072: threonine transport | L-threonine [cytoplasm] => L-threonine [mitochondrion] | several | - | - | -
r_4247: ATP:L-threonyl,bicarbonate adenylyltransferase | ATP + bicarbonate + L-threonine => diphosphate + H2O + L-Threonylcarbamoyladenylate | cytoplasm | 2.7.7.87 | RHTO_06562 | -
r_1219: L-tryptophan transport | H+ [extracellular] + L-tryptophan [extracellular] <=> H+ [cytoplasm] + L-tryptophan [cytoplasm] | several | - | RHTO_00393 or RHTO_00398 or RHTO_01079 or RHTO_01344 or RHTO_01346 or RHTO_02350 or RHTO_07341 or RHTO_07825 or RHTO_07915 | -
r_2082: tryptophan transport | L-tryptophan [cytoplasm] => L-tryptophan [mitochondrion] | several | - | - | -
r_1223: L-tyrosine transport | H+ [extracellular] + L-tyrosine [extracellular] <=> H+ [cytoplasm] + L-tyrosine [cytoplasm] | several | - | RHTO_00393 or RHTO_00398 or RHTO_01079 or RHTO_01344 or RHTO_01346 or RHTO_02350 or RHTO_07341 or RHTO_07825 or RHTO_07915 | -
r_1221: L-tyrosine transport | H+ [vacuole] + L-tyrosine [cytoplasm] => H+ [cytoplasm] + L-tyrosine [vacuole] | several | - | RHTO_05155 | -
r_2086: tyrosine transport | L-tyrosine [cytoplasm] => L-tyrosine [mitochondrion] | several | - | - | -
r_2087: tyrosine transport | L-tyrosine [cytoplasm] <=> L-tyrosine [peroxisome] | several | - | - | -
r_1224: L-valine transport | H+ [extracellular] + L-valine [extracellular] <=> H+ [cytoplasm] + L-valine [cytoplasm] | several | - | RHTO_00393 or RHTO_00398 or RHTO_01079 or RHTO_01344 or RHTO_01346 or RHTO_02350 or RHTO_07341 or RHTO_07825 or RHTO_07915 | -
r_2093: valine transport | L-valine [cytoplasm] <=> L-valine [mitochondrion] | several | - | - | -
r_1225: lanosterol transport | lanosterol [extracellular] <=> lanosterol [cytoplasm] | several | - | RHTO_00266 or RHTO_01810 or RHTO_02583 or RHTO_04782 or RHTO_07037 | -
r_3551: lanosterol transport, cytoplasm-ER membrane | lanosterol [cytoplasm] <=> lanosterol [endoplasmic reticulum membrane] | several | - | - | -
r_3719: lanosterol transport, ER membrane-lipid particle | lanosterol [endoplasmic reticulum membrane] <=> lanosterol [lipid particle] | several | - | - | -
r_1227: maltose transport | H+ [extracellular] + maltose [extracellular] => H+ [cytoplasm] + maltose [cytoplasm] | several | - | RHTO_00228 or RHTO_06636 | -
r_1229: NAD transport | NAD [cytoplasm] => NAD [mitochondrion] | several | - | RHTO_07590 | -
r_1230: NAD transport | dAMP [mitochondrion] + NAD [cytoplasm] => dAMP [cytoplasm] + NAD [mitochondrion] | several | - | RHTO_07590 | -
r_1231: NAD transport | AMP [mitochondrion] + NAD [cytoplasm] => AMP [cytoplasm] + NAD [mitochondrion] | several | - | RHTO_07590 | -
r_1232: NAD transport | dGMP [mitochondrion] + NAD [cytoplasm] => dGMP [cytoplasm] + NAD [mitochondrion] | several | - | RHTO_07590 | -
r_1235: nicotinate transport | nicotinate [extracellular] <=> nicotinate [cytoplasm] | several | - | RHTO_06262 | -
r_1237: ornithine transport | H+ [cytoplasm] + ornithine [mitochondrion] => H+ [mitochondrion] + ornithine [cytoplasm] | several | - | RHTO_06343 | -
r_1238: orntithine transport | H+ [extracellular] + ornithine [extracellular] <=> H+ [cytoplasm] + ornithine [cytoplasm] | several | - | RHTO_00393 or RHTO_00398 or RHTO_01079 or RHTO_01344 or RHTO_01346 or RHTO_02350 or RHTO_03793 or RHTO_07341 or RHTO_07825 or RHTO_07915 | -
r_1241: pantothenate transport | (R)-pantothenate [extracellular] + H+ [extracellular] <=> (R)-pantothenate [cytoplasm] + H+ [cytoplasm] | several | - | RHTO_03774 or RHTO_04753 | -
r_1242: pentaprenyl diphosphate transport | pentaprenyl diphosphate [cytoplasm] <=> pentaprenyl diphosphate [mitochondrion] | several | - | - | -
r_1244: phosphate transport | H+ [extracellular] + phosphate [extracellular] <=> H+ [cytoplasm] + phosphate [cytoplasm] | several | - | RHTO_01284 or RHTO_01558 or RHTO_06822 | -
r_1245: phosphate transport | H+ [cytoplasm] + phosphate [cytoplasm] => H+ [mitochondrion] + phosphate [mitochondrion] | several | - | RHTO_00172 or RHTO_00474 | -
r_1249: potassium transport | H+ [extracellular] + potassium [extracellular] <=> H+ [cytoplasm] + potassium [cytoplasm] | several | - | RHTO_03431 or RHTO_04767 or RHTO_04771 | -
r_1253: pyridoxine symport | H+ [extracellular] + pyridoxine [extracellular] <=> H+ [cytoplasm] + pyridoxine [cytoplasm] | several | - | RHTO_02411 | -
r_1255: S-adenosyl-L-methionine transport | H+ [extracellular] + S-adenosyl-L-methionine [extracellular] => H+ [cytoplasm] + S-adenosyl-L-methionine [cytoplasm] | several | - | RHTO_01079 or RHTO_02350 | -
r_0059: 3-isopropylmalate 3-methyltransferase | (2R,3S)-3-isopropylmalate + S-adenosyl-L-methionine => 3-hydroxy-2-isopropyl-4-methoxy-4-oxobutanoate + S-adenosyl-L-homocysteine | cytoplasm | 2.1.1.145 | RHTO_02367 | -
r_0359: diphthine synthase | 2-(3-amino-3-carboxypropyl)-L-histidine + S-adenosyl-L-methionine => 2-[3-carboxy-3-(methylammonio)propyl]-L-histidine + H+ + S-adenosyl-L-homocysteine | cytoplasm | 2.1.1.314 | RHTO_02506 | -
r_1046: trans-aconitate 3-methyltransferase | S-adenosyl-L-methionine + trans-aconitate => (2E)-3-(methoxycarbonyl)pent-2-enedioic acid + S-adenosyl-L-homocysteine | cytoplasm | 2.1.1.145 | RHTO_02367 | -
r_1256: S-adenosyl-L-methionine transport | S-adenosyl-L-methionine [cytoplasm] <=> S-adenosyl-L-methionine [mitochondrion] | several | - | RHTO_06115 | -
r_4323: protein N6-(octanoyl)lysine:sulfur sulfurtransferase | 2 S-adenosyl-L-methionine + Protein N6-(octanoyl)lysine + 2 Sulfur donor <=> 2 L-methionine + Protein N6-(lipoyl)lysine + 2 5'-Deoxyadenosine | mitochondrion | 2.8.1.8 | RHTO_03571 | -
r_1935: methionine transport | L-methionine [mitochondrion] => L-methionine [cytoplasm] | several | - | - | -
r_4324: octanoyl-[acp]:sulfur sulfurtransferase | octanoyl-ACP + 2 S-adenosyl-L-methionine + 2 Sulfur donor <=> 2 L-methionine + Lipoyl-[acp] + 2 5'-Deoxyadenosine | mitochondrion | 2.8.1.8 | RHTO_03571 | -
r_4281: lipoyl-[acp]:protein N6-lipoyltransferase | Apoprotein + Lipoyl-[acp] <=> ACP1 + Protein N6-(lipoyl)lysine | mitochondrion | 2.3.1.181 | RHTO_05417 | -
r_4280: octanoyl-[acp]:protein N6-octanoyltransferase | octanoyl-ACP + Apoprotein <=> ACP1 + Protein N6-(octanoyl)lysine | mitochondrion | 2.3.1.181 | RHTO_05417 | -
r_3547: S-adenosyl-L-methionine transport, cytoplasm-ER membrane | S-adenosyl-L-methionine [cytoplasm] <=> S-adenosyl-L-methionine [endoplasmic reticulum membrane] | several | - | - | -
r_1257: S-methylmethionine permease | H+ [extracellular] + S-methyl-L-methionine [extracellular] => H+ [cytoplasm] + S-methyl-L-methionine [cytoplasm] | several | - | RHTO_00931 or RHTO_01079 or RHTO_02350 | -
r_1258: sodium proton antiporter | H+ [extracellular] + sodium [cytoplasm] <=> H+ [cytoplasm] + sodium [extracellular] | several | - | RHTO_02942 or RHTO_03431 or RHTO_07452 | -
r_1260: spermidine transport | H+ [cytoplasm] + spermidine [extracellular] <=> H+ [extracellular] + spermidine [cytoplasm] | several | - | RHTO_00113 or RHTO_00393 or RHTO_00398 or RHTO_00516 or RHTO_01079 or RHTO_01344 or RHTO_01346 or RHTO_02184 or RHTO_02350 or RHTO_03793 or RHTO_04954 or RHTO_06157 or RHTO_07341 or RHTO_07644 or RHTO_07825 or RHTO_07915 | -
r_0331: deoxyhypusine synthase, cytosolic/mitochondrial | H2O [cytoplasm] + spermidine [cytoplasm] + ubiquinone-6 [mitochondrion] => 4-aminobutanal [cytoplasm] + trimethylenediamine [cytoplasm] + ubiquinol-6 [mitochondrion] | several | 2.5.1.46 | RHTO_06932 | -
r_1607: 4-aminobutanal transport | 4-aminobutanal [cytoplasm] <=> 4-aminobutanal [mitochondrion] | several | - | - | -
r_4293: 4-aminobutanal:NAD+ 1-oxidoreductase; 4-aminobutyraldehyde:NAD+ oxidoreductase | 4-aminobutanal + H2O + NAD => gamma-aminobutyrate + 2 H+ + NADH | cytoplasm | 1.2.1.3 | RHTO0S_21e01882g or RHTO_05680 | -
r_1261: spermidine transport | H+ [vacuole] + spermidine [cytoplasm] <=> H+ [cytoplasm] + spermidine [vacuole] | several | - | RHTO_00516 or RHTO_02184 or RHTO_06157 or RHTO_07644 | -
r_1262: spermine transport | H+ [cytoplasm] + spermine [extracellular] <=> H+ [extracellular] + spermine [cytoplasm] | several | - | RHTO_00516 or RHTO_02184 or RHTO_06157 or RHTO_07644 | -
r_1263: spermine transport | H+ [vacuole] + spermine [cytoplasm] <=> H+ [cytoplasm] + spermine [vacuole] | several | - | RHTO_00516 or RHTO_02184 or RHTO_06157 or RHTO_07644 | -
r_1266: sulfate uniport | sulphate [extracellular] => sulphate [cytoplasm] | several | - | RHTO_00048 or RHTO_03549 | -
r_4329: Putative sulfate transporter YPR003C | sulphate [cytoplasm] <=> sulphate [endoplasmic reticulum] | several | - | RHTO_05139 | -
r_1268: taurine transport | taurine [cytoplasm] <=> taurine [extracellular] | several | - | - | -
r_1270: thiamine transport | H+ [extracellular] + thiamine [extracellular] => H+ [cytoplasm] + thiamine [cytoplasm] | several | - | RHTO_06782 | -
r_1271: UDPgalactose transport | UDP-D-galactose [cytoplasm] => UDP-D-galactose [Golgi] | several | - | RHTO_05239 | -
r_1272: uracil transport | H+ [extracellular] + uracil [extracellular] => H+ [cytoplasm] + uracil [cytoplasm] | several | - | RHTO_01705 | -
r_1095: yUMP synthetase | ribose-5-phosphate + uracil <=> H2O + pseudouridine 5'-phosphate | cytoplasm | 5.4.99.-, 5.4.99.25, 5.4.99.44, 5.4.99.45 | RHTO_00892 or RHTO_01163 or RHTO_02180 | -
r_1273: urea transport | 2 H+ [extracellular] + urea [extracellular] <=> 2 H+ [cytoplasm] + urea [cytoplasm] | several | - | RHTO_00113 or RHTO_04954 | -
r_1274: uridine transport | H+ [extracellular] + uridine [extracellular] => H+ [cytoplasm] + uridine [cytoplasm] | several | - | RHTO_01705 | -
r_1275: UTP transport | FMN [mitochondrion] + H+ [cytoplasm] + UMP [mitochondrion] + UTP [cytoplasm] => FMN [cytoplasm] + H+ [mitochondrion] + UMP [cytoplasm] + UTP [mitochondrion] | several | - | RHTO_04787 | -
r_2089: UMP transport | UMP [cytoplasm] <=> UMP [nucleus] | several | - | - | -
r_1276: UTP/UMP antiport | 2 H+ [cytoplasm] + UMP [mitochondrion] + UTP [cytoplasm] => 2 H+ [mitochondrion] + UMP [cytoplasm] + UTP [mitochondrion] | several | - | RHTO_04787 | -
r_1277: water diffusion | H2O [extracellular] <=> H2O [cytoplasm] | several | - | RHTO_05733 or RHTO_05734 | -
r_1278: zymosterol transport | zymosterol [extracellular] <=> zymosterol [cell envelope] | several | - | RHTO_07037 | -
r_2107: zymosterol transport | zymosterol [cell envelope] <=> zymosterol [cytoplasm] | several | - | - | -
r_3553: zymosterol transport, cytoplasm-ER membrane | zymosterol [cytoplasm] <=> zymosterol [endoplasmic reticulum membrane] | several | - | - | -
r_3720: zymosterol transport, ER membrane-lipid particle | zymosterol [endoplasmic reticulum membrane] <=> zymosterol [lipid particle] | several | - | - | -
r_1543: (1->3)-beta-D-glucan transport | (1->3)-beta-D-glucan [cell envelope] <=> (1->3)-beta-D-glucan [cytoplasm] | several | - | - | -
r_1562: 1D-myo-inositol 1-phosphate transport | 1D-myo-inositol 1-phosphate [endoplasmic reticulum] <=> 1D-myo-inositol 1-phosphate [cytoplasm] | several | - | - | -
r_1567: 2-dehydro-3-deoxy-D-arabino-heptonate7-phohsphate transport | 7-phospho-2-dehydro-3-deoxy-D-arabino-heptonic acid [cytoplasm] <=> 7-phospho-2-dehydro-3-deoxy-D-arabino-heptonic acid [mitochondrion] | several | - | - | -
r_1568: 2-dehydropantoate transport | 2-dehydropantoate [cytoplasm] <=> 2-dehydropantoate [mitochondrion] | several | - | - | -
r_1573: 2-isopropylmalate transport | 2-isopropylmalate [cytoplasm] <=> 2-isopropylmalate [extracellular] | several | - | - | -
r_1574: 2-isopropylmalate transport | 2-isopropylmalate [cytoplasm] <=> 2-isopropylmalate [mitochondrion] | several | - | - | -
r_1575: 2-methyl-1-butanol transport | 2-methylbutanol [cytoplasm] <=> 2-methylbutanol [extracellular] | several | - | - | -